Butanoate metabolism in Mycoplasma bovis HB0801
Subsystem of Path2Models BMID000000142147, a genome-scale metabolic model of Mycoplasma bovis HB0801. It holds 2 reactions and 4 genes.
The model assigns no subsystems; reactions are grouped by the KEGG pathway of their KEGG reaction, so a group may be only a fragment of its pathway. Arrows are two-way because the pipeline did not curate directions.

1. Acetyl-CoA:formate C-acetyltransferase, EC 1.97.1.4, 2.3.1.54
   CoA + pyruvate <-> acetyl-CoA(4-) + formate  (intracellular)
   Genes: Mbov_0102 or Mbov_0103 or Mbov_0105 or Mbov_0106

2. pyruvate:ferredoxin 2-oxidoreductase (CoA-acetylating), EC 1.2.7.-, 1.2.7.1
   H(+) + CO(2) + reduced ferredoxin + acetyl-CoA(4-) <-> CoA + oxidized ferredoxin + pyruvate  (intracellular)
   Genes: Mbov_0102 or Mbov_0103 or Mbov_0105 or Mbov_0106

Genes: Mbov_0102, Mbov_0103, Mbov_0105, Mbov_0106